Fatty Acid Metabolism in an organism or community that the file does not name
Subsystem of SRR9220757.asm1 (Gibbons-Lab/2021_microbiome_course_data), a genome-scale metabolic model of an organism or community that the file does not name. It holds 8 reactions and 2 genes.
The model file names no subsystems; reactions are grouped by the subsystem or pathway that their identifiers have in BiGG, VMH, KEGG or MetaCyc, so a group may be only a fragment of its pathway.

reaction | equation | compartment | EC | gene rule | PMID
FAO10 | ATP + 9 CoA + 7 FAD + 8 H2O + 8 NAD+ + Octadecenoate (n-C18:1) -> 9 Acetyl-CoA + AMP + 7 FADH2 + 8 H+ + 8 NADH + Diphosphate | cytosol | - | k141_28_40 | -
FAO11 | ATP + 8 CoA + 6 FAD + 7 H2O + Hexadecenoate (n-C16:1) + 7 NAD+ -> 8 Acetyl-CoA + AMP + 6 FADH2 + 7 H+ + 7 NADH + Diphosphate | cytosol | - | k141_28_40 | -
Fatty acid oxidation (n-C16:0) | ATP + 8 CoA + 7 FAD + 7 H2O + Hexadecanoate (n-C16:0) + 7 NAD+ -> 8 Acetyl-CoA + AMP + 7 FADH2 + 7 H+ + 7 NADH + Diphosphate | cytosol | - | k141_28_40 | -
Fatty acid oxidation (octadecanoate) | ATP + 9 CoA + 8 FAD + 8 H2O + 8 NAD+ + Octadecanoate (n-C18:0) -> 9 Acetyl-CoA + AMP + 8 FADH2 + 8 H+ + 8 NADH + Diphosphate | cytosol | - | k141_28_40 | -
Fatty acid synthase  n C100 | 3 H+ + Malonyl CoA + 2 NADPH + Octanoate (n-C8:0) -> CO2 + CoA + Decanoate (n-C10:0) + H2O + 2 NADP+ | cytosol | 2.3.1.85 | - | -
Fatty acid synthase  n C120 | Decanoate (n-C10:0) + 3 H+ + Malonyl CoA + 2 NADPH -> CO2 + CoA + Dodecanoate (n-C12:0) + H2O + 2 NADP+ | cytosol | 2.3.1.85 | - | -
Fatty acid synthase  n C140 | Dodecanoate (n-C12:0) + 3 H+ + Malonyl CoA + 2 NADPH -> CO2 + CoA + H2O + 2 NADP+ + Tetradecanoate (n-C14:0) | cytosol | 2.3.1.85 | k141_34_153 | -
Fatty acid oxidation (tetradecanoate) | ATP + 7 CoA + 6 FAD + 6 H2O + 6 NAD+ + Tetradecanoate (n-C14:0) -> 7 Acetyl-CoA + AMP + 6 FADH2 + 6 H+ + 6 NADH + Diphosphate | cytosol | - | k141_28_40 | -